filtered-Reactions.tbl (DriesClose/Validation-PaRMMoSaHN): L-tyrosine degradation V (Stickland reaction)
Organism: an organism or community that the file does not name
12 reactions and 7 genes.

1. L-Tryptophan:2-oxoglutarate aminotransferase, EC 2.6.1.1, 2.6.1.57, 2.6.1.27
   2-Oxoglutarate + L-Tryptophan <=> L-Glutamate + Indolepyruvate  (cytosol)
   Genes: EGBHEG_09735 or EGBHEG_10665

2. 5-Hydroxy-L-tryptophan:2-oxoglutarate aminotransferase, EC 2.6.1.1, 2.6.1.57, 2.6.1.27
   2-Oxoglutarate + 5-Hydroxy-L-tryptophan <=> L-Glutamate + 5-Hydroxyindolepyruvate  (cytosol)
   Genes: EGBHEG_09735 or EGBHEG_10665

3. Indolelactate:NAD+ oxidoreductase, EC 1.1.1.110, 1.1.1.222
   NAD + Indolelactate <=> H+ + NADH + Indolepyruvate  (cytosol)
   Genes: EGBHEG_21415

4. Phenyllactate:NAD+ oxidoreductase, EC 1.1.1.110, 1.1.1.222
   NAD + PLCT <=> H+ + NADH + Phenylpyruvate  (cytosol)
   Genes: EGBHEG_21415

5. Phenyllactate:NADP+ oxidoreductase, EC 1.1.1.110, 1.1.1.222
   NADP + PLCT <=> H+ + NADPH + Phenylpyruvate  (cytosol)
   Genes: EGBHEG_21415

6. 4-hydroxyphenyllactate:NAD+ oxidoreductase, EC 1.1.1.110, 1.1.1.222
   NAD + HPL <=> H+ + NADH + p-hydroxyphenylpyruvate  (cytosol)
   Genes: EGBHEG_21415

7. (R)-3-(4-hydroxyphenyl)lactate:NAD+ 2-oxidoreductase, EC 1.1.1.110, 1.1.1.222
   NAD + (R)-3-(4-Hydroxyphenyl)lactate <=> H+ + NADH + p-hydroxyphenylpyruvate  (cytosol)
   Genes: EGBHEG_21415

8. 4-Hydroxyphenyllactate:NADP+ oxidoreductase, EC 1.1.1.110, 1.1.1.222
   NADP + HPL <=> H+ + NADPH + p-hydroxyphenylpyruvate  (cytosol)
   Genes: EGBHEG_21415

9. (R)-3-(4-hydroxyphenyl)lactate:NADP+ 2-oxidoreductase, EC 1.1.1.110, 1.1.1.222
   NADP + (R)-3-(4-Hydroxyphenyl)lactate <=> H+ + NADPH + p-hydroxyphenylpyruvate  (cytosol)
   Genes: EGBHEG_21415

10. 3-(aryl)acrylate reductase, EC 1.3.8.15
   ETF-Reduced + (E)-Cinnamate => H+ + ETF-Oxidized + Phenylpropanoate  (cytosol)
   Genes: EGBHEG_05725 or EGBHEG_11625 or EGBHEG_14245 or EGBHEG_23550

11. 3-(aryl)acrylate reductase, EC 1.3.8.15
   ETF-Reduced + (2E)-3-(1H-indol-3-yl)prop-2-enoate => H+ + ETF-Oxidized + 3-(1H-indol-3-yl)propanoate  (cytosol)
   Genes: EGBHEG_05725 or EGBHEG_11625 or EGBHEG_14245 or EGBHEG_23550

12. 3-(aryl)acrylate reductase, EC 1.3.8.15
   ETF-Reduced + 4-Coumarate => H+ + ETF-Oxidized + Phloretate  (cytosol)
   Genes: EGBHEG_05725 or EGBHEG_11625 or EGBHEG_14245 or EGBHEG_23550